AGORA2 Acinetobacter baumannii NIPH 2061: Cell wall biosynthesis
Organism: Acinetobacter baumannii NIPH 2061
34 reactions and 19 genes.

1. Ethanolamine ammonia-lyase, EC 4.3.1.7
   Ethanolamine → Acetaldehyde + Ammonium  (cytosol)
   Genes: F977_RS16430 or F977_RS16435
   Rhea 15316; KEGG R00749; MetaNetX MNXR97968

2. glucosamine-1-phosphate N-acetyltransferase, EC 2.3.1.157
   Acetyl-CoA + D-Glucosamine 1-phosphate → N-Acetyl-D-glucosamine 1-phosphate + CoA + H+  (cytosol)
   Genes: 1217645.3.3598_5_4.peg
   MetaNetX MNXR2417

3. glutamine synthetase (uaaAgld), EC 6.3.1.2
   ATP + Ammonium + Undecaprenyl-diphospho-N-acetylmuramoyl-(N-acetylglucosamine)-L-alanyl-D-glutamyl-L-lysyl-D-alanyl-D-alanine → ADP + H+ + phosphate + Undecaprenyl-diphospho-N-acetylmuramoyl-(N-acetylglucosamine)-L-alanyl-D-glutaminyl-L-lysyl-D-alanyl-D-alanine  (cytosol)
   Genes: F977_RS17680
   MetaNetX MNXR83019

4. 3-hydroxybutyryl-CoA dehydrogenase, EC 1.1.1.157
   3-hydroxyadipyl-CoA + NAD+ → 2 H+ + NADH + 3-Oxoadipyl-CoA  (cytosol)

5. Hexadecanoyl(palmitoyl)-glycerol-3-phosphate O-acyltransferase
   Glycerol 3-phosphate + fa6coa,Iso-C16:0 CoA Isohexadecanoyl-CoA ⇌ 1-hexadecanoyl-sn-glycerol 3-phosphate + CoA  (cytosol)
   Genes: F977_RS20995
   MetaNetX MNXR80496

6. phosphoglucosamine mutase, EC 5.4.2.10
   D-Glucosamine 1-phosphate ⇌ D-Glucosamine 6-phosphate  (cytosol)
   Genes: 1217645.3.3522_3.peg
   MetaNetX MNXR4183

7. Polyglycerol-phosphate alpha-glucosyltransferase
   Prenol-45n teichoic acid + 45 UDPglucose ⇌ 45 H+ + Prenol-45n teichoic acid-glucose substituted + 45 UDP  (cytosol)
   Genes: F977_RS19245 or F977_RS20265
   MetaNetX MNXR80491

8. Stearoyl-glycerol-3-phosphate O-acyltransferase
   Glycerol 3-phosphate + Stearoyl-CoA (n-C18:0CoA) → 1-octadecanoyl-sn-glycerol 3-phosphate + CoA  (cytosol)
   Genes: F977_RS20995
   MetaNetX MNXR92341

9. Tetradecanoyl-CoA(myristoyl)-glycerol-3-phosphate O-acyltransferase
   Glycerol 3-phosphate + Tetradecanoyl-CoA (n-C14:0CoA) ⇌ 1-tetradecanoyl-sn-glycerol 3-phosphate + CoA  (cytosol)
   Genes: F977_RS20995
   MetaNetX MNXR28660

10. DTDP-4-Dehydrorhamnose 3, 5-Epimerase, EC 5.1.3.13
   dTDP-4-dehydro-6-deoxy-alpha-D-glucose(2-) → dTDP-4-dehydro-6-deoxy-L-mannose(2-)  (cytosol)
   MetaNetX MNXR74752

11. Myristoyl-lipoteichoic acid synthesis n=24 linked glucose substituted
   Myristoyllipoteichoic acid (n=24), linked, unsubstituted + 24 UDPglucose ⇌ 24 H+ + Myristoyllipoteichoic acid (n=24), linked, glucose substituted + 24 UDP  (cytosol)
   Genes: F977_RS20265 or F977_RS19245
   MetaNetX MNXR80535

12. Palmitoyl-lipoteichoic acid synthesis n=24 linked glucose substituted
   Palmitoyllipoteichoic acid (n=24), linked, unsubstituted + 24 UDPglucose ⇌ 24 H+ + Palmitoyllipoteichoic acid (n=24), linked, glucose substituted + 24 UDP  (cytosol)
   Genes: F977_RS20265 or F977_RS19245
   MetaNetX MNXR80534

13. Stearoyl-lipoteichoic acsd synthesis n=24 linked glucose substituted
   Stearoyllipoteichoic acid (n=24), linked, unsubstituted + 24 UDPglucose ⇌ 24 H+ + Stearoyllipoteichoic acid (n=24), linked, glucose substituted + 24 UDP  (cytosol)
   Genes: F977_RS20265 or F977_RS19245
   MetaNetX MNXR80536

14. Anteisopentadecanoyl-lipoteichoic acid synthesis n=24 linked glucose substituted
   Anteisopentadecanoyllipoteichoic acid (n=24), linked, unsubstituted + 24 UDPglucose ⇌ Anteisopentadecanoyllipoteichoic acid (n=24), linked, glucose substituted + 24 H+ + 24 UDP  (cytosol)
   Genes: F977_RS19245 or F977_RS20265
   MetaNetX MNXR80541

15. Anteisoheptadecanoyl-lipoteichoic acid synthesis n=24 linked glucose substituted
   Anteisoheptadecanoyllipoteichoic acid (n=24), linked, unsubstituted + 24 UDPglucose ⇌ Anteisoheptadecanoyllipoteichoic acid (n=24), linked, glucose substituted + 24 H+ + 24 UDP  (cytosol)
   Genes: F977_RS20265 or F977_RS19245
   MetaNetX MNXR80538

16. Isotetradecanoyl-lipoteichoic acid synthesis n=24 linked glucose substituted
   Isotetradecanoyllipoteichoic acid (n=24), linked, unsubstituted + 24 UDPglucose ⇌ 24 H+ + Isotetradecanoyllipoteichoic acid (n=24), linked, glucose substituted + 24 UDP  (cytosol)
   Genes: F977_RS19245 or F977_RS20265
   MetaNetX MNXR80539

17. Isopentadecanoyl-lipoteichoic acid synthesis n=24 linked glucose substituted
   Isopentadecanoyllipoteichoic acid (n=24), linked, unsubstituted + 24 UDPglucose ⇌ 24 H+ + Isopentadecanoyllipoteichoic acid (n=24), linked, glucose substituted + 24 UDP  (cytosol)
   Genes: F977_RS20265 or F977_RS19245
   MetaNetX MNXR80540

18. Isohexadecanoyl-lipoteichoic acid synthesis n=24 linked glucose substituted
   Isohexadecanoyllipoteichoic acid (n=24), linked, unsubstituted + 24 UDPglucose ⇌ 24 H+ + Isohexadecanoyllipoteichoic acid (n=24), linked, glucose substituted + 24 UDP  (cytosol)
   Genes: F977_RS19245 or F977_RS20265
   MetaNetX MNXR80542

19. Isoheptadecanoyl-lipoteichoic acid synthesis n=24 linked glucose substituted
   Isoheptadecanoyllipoteichoic acid (n=24), linked, unsubstituted + 24 UDPglucose ⇌ 24 H+ + Isoheptadecanoyllipoteichoic acid (n=24), linked, glucose substituted + 24 UDP  (cytosol)
   Genes: F977_RS20265 or F977_RS19245
   MetaNetX MNXR80537

20. UDP-N-acetylenolpyruvoylglucosamine reductase, EC 1.1.1.158
   H+ + NADPH + UDP-N-acetyl-3-O-(1-carboxyvinyl)-D-glucosamine → NADP+ + UDP-N-acetylmuramate  (cytosol)
   Genes: F977_RS16150
   MetaNetX MNXR55988

21. UDP-N-acetylmuramoyl-L-alanine synthetase, EC 6.3.2.8
   L-alanine + ATP + UDP-N-acetylmuramate → ADP + H+ + phosphate + UDP-N-acetylmuramoyl-L-alanine  (cytosol)
   Genes: F977_RS22225
   MetaNetX MNXR55986

22. UDP-N-acetylmuramoyl-L-alanyl-D-glutamate synthetase, EC 6.3.2.9
   ATP + D-Glutamate + UDP-N-acetylmuramoyl-L-alanine → ADP + H+ + phosphate + UDP-N-acetylmuramoyl-L-alanyl-D-glutamate  (cytosol)
   Genes: F977_RS06050
   MetaNetX MNXR5205

23. UDP-N-acetylmuramoyl-L-alanyl-D-glutamyl-meso-2,6-diaminopimelate synthetase, EC 6.3.2.13
   meso-2,6-Diaminoheptanedioate + ATP + UDP-N-acetylmuramoyl-L-alanyl-D-glutamate → ADP + H+ + phosphate + UDP-N-acetylmuramoyl-L-alanyl-D-gamma-glutamyl-meso-2,6-diaminopimelate  (cytosol)
   Genes: F977_RS21535
   MetaNetX MNXR5186

24. UDP-N-acetylmuramoyl-L-alanyl-D-glutamyl-meso-2,6-diaminopimeloyl-D-alanyl-D-alanine synthetase, EC 6.3.2.15
   D-Alanyl-D-alanine + ATP + UDP-N-acetylmuramoyl-L-alanyl-D-gamma-glutamyl-meso-2,6-diaminopimelate → ADP + H+ + phosphate + UDP-N-acetylmuramoyl-L-alanyl-D-glutamyl-meso-2,6-diaminopimeloyl-D-alanyl-D-alanine  (cytosol)
   MetaNetX MNXR5251

25. phospho-N-acetylmuramoyl-pentapeptide-transferase (meso-2,6-diaminopimelate), EC 2.7.8.13
   Undecaprenyl phosphate + UDP-N-acetylmuramoyl-L-alanyl-D-glutamyl-meso-2,6-diaminopimeloyl-D-alanyl-D-alanine → Undecaprenyl-diphospho-N-acetylmuramoyl-L-alanyl-D-glutamyl-meso-2,6-diaminopimeloyl-D-alanyl-D-alanine + UMP  (cytosol)
   Genes: F977_RS21525
   MetaNetX MNXR4101

26. UDP-N-acetylglucosamine-N-acetylmuramyl-(pentapeptide)pyrophosphoryl-undecaprenol N-acetylglucosamine transferase, EC 2.4.1.227
   UDP-N-acetyl-alpha-D-glucosamine(2-) + Undecaprenyl-diphospho-N-acetylmuramoyl-L-alanyl-D-glutamyl-meso-2,6-diaminopimeloyl-D-alanyl-D-alanine → H+ + Undecaprenyl-diphospho-N-acetylmuramoyl-(N-acetylglucosamine)-L-ala-D-glu-meso-2,6-diaminopimeloyl-D-ala-D-ala + UDP  (cytosol)
   Genes: F977_RS22230
   MetaNetX MNXR55985

27. glutamine synthetase (uaagmda), EC 6.3.1.2
   ATP + Ammonium + Undecaprenyl-diphospho-N-acetylmuramoyl-(N-acetylglucosamine)-L-ala-D-glu-meso-2,6-diaminopimeloyl-D-ala-D-ala → ADP + H+ + phosphate + Undecaprenyl-diphospho-N-acetylmuramoyl-(N-acetylglucosamine)-L-alanyl-D-glutaminyl-meso-2,6-diaminopimeloyl-D-alanyl-D-alanine  (cytosol)
   Genes: F977_RS17680
   MetaNetX MNXR83021

28. Peptidoglycan subunit synthesis
   Peptidoglycan polymer (n-1 subunits) + H+ + Undecaprenyl-diphospho-N-acetylmuramoyl-(N-acetylglucosamine)-L-ala-D-glu-meso-2,6-diaminopimeloyl-D-ala-D-ala → Peptidoglycan polymer (n subunits) + CO2 + Undecaprenyl diphosphate  (cytosol)
   Genes: F977_RS21510 or F977_RS17325
   MetaNetX MNXR67415

29. undecaprenyl-diphosphatase, EC 3.6.1.27
   H2O + Undecaprenyl diphosphate → H+ + phosphate + Undecaprenyl phosphate  (cytosol)
   Genes: F977_RS19610
   MetaNetX MNXR55989

30. phospho-N-acetylmuramoyl-pentapeptide-transferase (gamma-glutamate), EC 2.7.8.13
   UDP-N-acetylmuramoyl-L-alanyl-gamma-D-glutamyl-L-lysyl-D-alanyl-D-alanine + Undecaprenyl phosphate → Undecaprenyl-diphospho-N-acetylmuramoyl-L-alanyl-gamma-D-glutamyl-L-lysyl-D-alanyl-D-alanine + UMP  (cytosol)
   Genes: F977_RS21525
   MetaNetX MNXR55822

31. UDP-N-acetylglucosamine-N-acetylmuramyl-(pentapeptide)pyrophosphoryl-undecaprenol N-acetylglucosamine transferase, EC 2.4.1.227
   Undecaprenyl-diphospho-N-acetylmuramoyl-L-alanyl-gamma-D-glutamyl-L-lysyl-D-alanyl-D-alanine + UDP-N-acetyl-alpha-D-glucosamine(2-) → H+ + Undecaprenyl-diphospho-N-acetylmuramoyl-(N-acetylglucosamine)-L-alanyl-gamma-D-glutamyl-L-lysyl-D-alanyl-D-alanine + UDP  (cytosol)
   Genes: F977_RS22230
   MetaNetX MNXR55984

32. glutamine synthetase (uaaGgla), EC 6.3.1.2
   ATP + Ammonium + Undecaprenyl-diphospho-N-acetylmuramoyl-(N-acetylglucosamine)-L-alanyl-gamma-D-glutamyl-L-lysyl-D-alanyl-D-alanine → ADP + H+ + phosphate + Undecaprenyl-diphospho-N-acetylmuramoyl-(N-acetylglucosamine)-L-alanyl-D-isoglutaminyl-L-lysyl-D-alanyl-D-alanine  (cytosol)
   Genes: F977_RS17680
   MetaNetX MNXR83020

33. Undecaprenyl diphosphate synthase, EC 2.5.1.31
   Farnesyl diphosphate + 8 Isopentenyl diphosphate → 8 Diphosphate + Undecaprenyl diphosphate  (cytosol)
   Genes: F977_RS15590
   MetaNetX MNXR55990

34. URFGTT, EC 2.1.1.-
   2-Octaprenyl-6-methoxy-1,4-benzoquinone + S-Adenosyl-L-methionine → 2-Octaprenyl-3-methyl-6-methoxy-1,4-benzoquinone + S-Adenosyl-L-homocysteine + H+  (cytosol)
   Genes: 1217645.3.364_13.peg
   MetaNetX MNXR56039